Path2Models BMID000000141422: Dioxin degradation
Organism: Acidovorax ebreus (strain TPSY)
3 reactions and 7 genes.
The model assigns no subsystems; reactions are grouped by the KEGG pathway of their KEGG reaction, so a group may be only a fragment of its pathway. Arrows are two-way because the pipeline did not curate directions.

- 2 H(+) + NADH(2-) + salicylate + dioxygen <=> CO(2) + catechol + H2O + NAD(+) in the intracellular. salicylate,NADH:oxygen oxidoreductase (1-hydroxylating, decarboxylating) (EC 1.14.13.1), encoded by Dtpsy_1067. KEGG R00818.
- H(+) + NADH(2-) + acetyl-CoA(4-) <=> CoA + acetaldehyde + NAD(+) in the intracellular. acetaldehyde:NAD+ oxidoreductase (CoA-acetylating) (EC 1.2.1.10), encoded by MetaCyc_GHOO_952_MONOMER or MetaCyc_GHOO_1056_MONOMER or MetaCyc_GHOO_1724_MONOMER or MetaCyc_GHOO_1998_MONOMER or MetaCyc_GHOO_2590_MONOMER. KEGG R00228.
- (3E)-2-oxohex-3-enedioate <=> (3E)-2-oxohex-3-enedioate in the intracellular. R03966 (EC 5.3.2.-, 5.3.2.6), encoded by Dtpsy_0325. KEGG R03966.

Genes: Dtpsy_0325, Dtpsy_1067, MetaCyc_GHOO_952_MONOMER, MetaCyc_GHOO_1056_MONOMER, MetaCyc_GHOO_1724_MONOMER, MetaCyc_GHOO_1998_MONOMER, MetaCyc_GHOO_2590_MONOMER